1193534.0 (lanl/friendlyNets): Glycine, serine and threonine metabolism
Organism: uncultured Flavonifractor sp.
14 reactions and 21 genes.
The model file names no subsystems; reactions are grouped by the subsystem or pathway that their identifiers have in BiGG, VMH, KEGG or MetaCyc, so a group may be only a fragment of its pathway.

1. ATP:L-aspartate 4-phosphotransferase (rxn00337_c0), EC 2.7.2.4
   ATP + L-Aspartate <=> 4-Phospho-L-aspartate + ADP  (cytosol)
   Genes: SCJ57765.1

2. L-Aspartate-4-semialdehyde:NADP+ oxidoreductase (phosphorylating) (rxn01643_c0), EC 1.2.1.11
   NADPH + H+ + 4-Phospho-L-aspartate => NADP + Phosphate + L-Aspartate4-semialdehyde  (cytosol)
   Genes: SCI82452.1

3. L-Homoserine:NAD+ oxidoreductase (rxn01301_c0), EC 1.1.1.3
   L-Homoserine + NAD <=> NADH + H+ + L-Aspartate4-semialdehyde  (cytosol)
   Genes: SCJ57787.1

4. L-Homoserine:NADP+ oxidoreductase (rxn01302_c0), EC 1.1.1.3
   NADP + L-Homoserine <=> NADPH + H+ + L-Aspartate4-semialdehyde  (cytosol)
   Genes: SCJ57787.1

5. ATP:L-homoserine O-phosphotransferase (rxn01300_c0), EC 2.7.1.39
   ATP + L-Homoserine => O-Phospho-L-homoserine + ADP + H+  (cytosol)
   Genes: SCJ40345.1

6. O-phospho-L-homoserine phosphate-lyase (adding water;L-threonine-forming) (rxn01069_c0), EC 4.2.3.1, 4.2.99.2
   H2O + O-Phospho-L-homoserine => Phosphate + L-Threonine  (cytosol)
   Genes: SCI93764.1

7. L-threonine ammonia-lyase (2-oxobutanoate-forming) (rxn00737_c0), EC 4.3.1.19
   L-Threonine => 2-Oxobutyrate + NH3  (cytosol)
   Genes: SCJ56000.1

8. L-threonine acetaldehyde-lyase (glycine-forming) (rxn00541_c0), EC 4.1.2.5
   L-Threonine <=> Glycine + Acetaldehyde  (cytosol)
   Genes: SCJ57921.1

9. 5,10-Methylenetetrahydrofolate:glycine hydroxymethyltransferase (rxn00692_c0), EC 2.1.2.1
   H2O + Glycine + 5-10-Methylenetetrahydrofolate <=> Tetrahydrofolate + L-Serine  (cytosol)
   Genes: SCJ52262.1

10. L-serine ammonia-lyase (rxn00165_c0), EC 4.2.1.13, 4.3.1.17, 4.3.1.19
   L-Serine => Pyruvate + NH3  (cytosol)
   Genes: SCJ82354.1 or SCJ56000.1 or (SCI82123.1 and SCI82169.1)

11. L-Allothreonine acetaldehyde-lyase (rxn04142_c0), EC 4.1.2.48, 4.1.2.49, 4.1.2.5
   L-Allothreonine <=> Glycine + Acetaldehyde  (cytosol)
   Genes: SCJ57921.1

12. O-phospho-L-serine phosphohydrolase (rxn00420_c0), EC 3.1.3.3
   phosphoserine + H2O => Phosphate + L-Serine  (cytosol)
   Genes: SCJ40345.1

13. 3-Phospho-D-glycerate:NAD+ 2-oxidoreductase (rxn01101_c0), EC 1.1.1.95
   NAD + 3-Phosphoglycerate <=> 3-Phosphonooxypyruvate + NADH + H+  (cytosol)
   Genes: SCJ51687.1 or SCJ80180.1 or SCJ09329.1 or SCJ80661.1 or SCJ84384.1 or SCJ81804.1 or SCJ74055.1 or SCJ09810.1 or SCJ84094.1

14. 3-Phosphoserine:2-oxoglutarate aminotransferase (rxn02914_c0), EC 2.6.1.52
   2-Oxoglutarate + phosphoserine <=> L-Glutamate + 3-Phosphonooxypyruvate  (cytosol)
   Genes: SCJ84397.1